Path2Models BMID000000141654: genome-scale metabolic model of Bacteroides helcogenes (strain ATCC 35417 / DSM 20613 / JCM 6297 / P 36-108)
Generated automatically from KEGG and MetaCyc with the SuBliMinaL Toolbox for the Path2Models project (PMID 24180668). The file also holds 1601 placeholder transport steps without genes, one for each metabolite, which are not listed.

The model has 1568 reactions, 3139 metabolites and 1300 genes. Metabolites by compartment: intracellular 1553, extracellular 1553, biomass 33.
The model assigns no subsystems; reactions are grouped by the KEGG pathway of their KEGG reaction, so a group may be only a fragment of its pathway. Arrows are two-way because the pipeline did not curate directions.

Subsystems (reactions, genes):
- Reactions with no subsystem: 631, 459
- Purine metabolism: 85, 101
- Pyrimidine metabolism: 75, 69
- Amino sugar and nucleotide sugar metabolism: 49, 85
- Fatty acid biosynthesis: 43, 15
- Arginine and proline metabolism: 43, 56
- Glycolysis / Gluconeogenesis: 35, 59
- Pyruvate metabolism: 35, 53
- Porphyrin and chlorophyll metabolism: 32, 42
- One carbon pool by folate: 30, 29
- Cysteine and methionine metabolism: 29, 33
- Phenylalanine, tyrosine and tryptophan biosynthesis: 28, 36
- Glycine, serine and threonine metabolism: 27, 43
- Folate biosynthesis: 26, 24
- Alanine, aspartate and glutamate metabolism: 25, 58
- Valine, leucine and isoleucine biosynthesis: 25, 19
- Carbon fixation pathways in prokaryotes: 24, 53
- Galactose metabolism: 23, 21
- Citrate cycle (TCA cycle): 23, 35
- Pentose phosphate pathway: 22, 37
- Aminoacyl-tRNA biosynthesis: 22, 44
- Methane metabolism: 20, 45
- Carbon fixation in photosynthetic organisms: 20, 32
- Fructose and mannose metabolism: 20, 34
- Starch and sucrose metabolism: 20, 30
- Nicotinate and nicotinamide metabolism: 19, 23
- Pantothenate and CoA biosynthesis: 18, 27
- Histidine metabolism: 18, 30
- Glyoxylate and dicarboxylate metabolism: 17, 28
- Glycerophospholipid metabolism: 17, 20
- Terpenoid backbone biosynthesis: 16, 21
- Biotin metabolism: 16, 14
- Lysine biosynthesis: 15, 22
- Peptidoglycan biosynthesis: 15, 21
- Vitamin B6 metabolism: 14, 11
- Thiamine metabolism: 13, 16
- Riboflavin metabolism: 13, 15
- Valine, leucine and isoleucine degradation: 12, 12
- Ubiquinone and other terpenoid-quinone biosynthesis: 12, 12
- Lipopolysaccharide biosynthesis: 12, 21
- Pentose and glucuronate interconversions: 11, 14
- Phenylalanine metabolism: 11, 9
- Sulfur metabolism: 10, 14
- Nitrogen metabolism: 10, 25
- Propanoate metabolism: 10, 11
- Butanoate metabolism: 10, 17
- Sphingolipid metabolism: 10, 10
- Selenocompound metabolism: 9, 8
- Benzoate degradation: 9, 3
- Cyanoamino acid metabolism: 8, 19
- Streptomycin biosynthesis: 7, 19
- Inositol phosphate metabolism: 6, 7
- D-Glutamine and D-glutamate metabolism: 6, 21
- Glutathione metabolism: 5, 7
- Biosynthesis of unsaturated fatty acids: 5, 9
- Tyrosine metabolism: 5, 5
- Glycerolipid metabolism: 5, 6
- Glycosaminoglycan degradation: 5, 9
- Lysine degradation: 5, 2
- Taurine and hypotaurine metabolism: 4, 14
- C5-Branched dibasic acid metabolism: 4, 7
- Polyketide sugar unit biosynthesis: 4, 12
- Polycyclic aromatic hydrocarbon degradation: 4, 1
- Lipoic acid metabolism: 4, 2
- Glucosinolate biosynthesis: 3, 2
- Butirosin and neomycin biosynthesis: 3, 7
- Aminobenzoate degradation: 3, 6
- Fatty acid degradation: 3, 5
- Tryptophan metabolism: 3, 4
- alpha-Linolenic acid metabolism: 3, 2
- Ascorbate and aldarate metabolism: 2, 3
- Novobiocin biosynthesis: 2, 4
- Isoquinoline alkaloid biosynthesis: 2, 3
- Tropane, piperidine and pyridine alkaloid biosynthesis: 2, 4
- beta-Alanine metabolism: 2, 4
- D-Alanine metabolism: 2, 5
- Fatty acid elongation: 2, 5
- Glycosphingolipid biosynthesis - ganglio series: 2, 6
- Phenylpropanoid biosynthesis: 2, 7
- Dioxin degradation: 2, 0
- Biosynthesis of siderophore group nonribosomal peptides: 1, 2
- Benzoxazinoid biosynthesis: 1, 3
- Biosynthesis of vancomycin group antibiotics: 1, 3
- Tetracycline biosynthesis: 1, 1
- Aflatoxin biosynthesis: 1, 1
- Zeatin biosynthesis: 1, 2
- N-Glycan biosynthesis: 1, 1
- Biosynthesis of ansamycins: 1, 1
- Styrene degradation: 1, 1
- Toluene degradation: 1, 1
- Caprolactam degradation: 1, 0
- Biosynthesis of type II polyketide products: 1, 1
- Xylene degradation: 1, 0

Biomass reaction BIOMASS_REACTION: glycine + L-tyrosine zwitterion + L-aspartate(1-) + L-lysinium(1+) + L-threonine zwitterion + L-isoleucine zwitterion + L-leucine zwitterion + L-valine zwitterion + L-argininium(1+) + L-asparagine zwitterion + glutamate(1-) + L-glutamine zwitterion + L-proline + L-histidine zwitterion + L-alanine zwitterion + L-serine + L-cysteine zwitterion + L-methionine zwitterion + L-phenylalanine + L-tryptophan zwitterion + AMP + GMP(3-) + CMP + UMP(2-) + dAMP + dGMP(2-) + dCMP(2-) + dTMP + glycogen + ATP => ADP + phosphate + biomass